lane821s003044_shovill (franciscozorrilla/soil_auxo), a genome-scale metabolic model of an organism or community that the file does not name: subsystems with one or two reactions
The model file names no subsystems; reactions are grouped by the subsystem or pathway that their identifiers have in BiGG, VMH, KEGG or MetaCyc, so a group may be only a fragment of its pathway.

Ubiquinone and other terpenoid-quinone biosynthesis
1. 2 succinyl 6 hydroxy 2 4 cyclohexadiene 1 carboxylate synthase, EC 2.2.1.9, 2.5.1.64, 4.1.1.71, 4.1.3.-, 4.2.99.20
   2-Oxoglutarate + H+ + Isochorismate <=> 2-Succinyl-6-hydroxy-2,4-cyclohexadiene-1-carboxylate + CO2 + Pyruvate  (cytosol)

PHAs Metabolism
1. 3 Hydroxyacyl ACPCoA Transacylase
   (R)-3-Hydroxyoctanoyl-[acyl-carrier protein] + CoA <=> Acyl carrier protein + (R)-Hydroxyoctanoyl-CoA  (cytosol)
2. 3R  3 Hydroxyacyl CoANADP oxidoreductase, EC 1.1.1.36
   3-Oxooctanoyl-CoA + H+ + NADPH <=> (R)-Hydroxyoctanoyl-CoA + NADP+  (cytosol)

Benzoate degradation
1. 3-oxoadipyl-CoA thiolase, EC 2.3.1.16, 2.3.1.174
   CoA + 3-Oxoadipyl-CoA => Acetyl-CoA + Succinyl-CoA  (cytosol)
   Genes: contig00001_128

Cofactor and Prosthetic Group Biosynthesis, Thiamine Metabolism
1. 4 hydroxy benzyl alcohol dehydrogenase
   4-Hydroxy-benzyl alcohol + NAD+ <=> 4-Hydroxybenzaldehyde + H+ + NADH  (cytosol)

Alternate Carbon, Butanediol Metabolism
1. Acetoin dehydrogenase
   R Acetoin + CoA + NAD+ => Acetaldehyde + Acetyl-CoA + H+ + NADH  (cytosol)
   Genes: contig00013_100 or contig00018_69

Pyruvate Met
1. Acylphosphatase (2), EC 3.6.1.7
   Acetyl phosphate + H2O => Acetate + H+ + Phosphate  (cytosol)
   Genes: contig00005_186

Vitamins & Cofactor Biosynthesis
1. MNXR85327, EC 3.5.1.90
   Adenosyl cobinamide + H2O <=> Adenosyl-cobyric acid + 1-Aminopropan-2-ol  (cytosol)

Coenzymes and prosthetic groups
1. 4 amino 5 hydroxymethyl 2 methylpyrimidine synthetase
   5-amino-1-(5-phospho-D-ribosyl)imidazole + H2O => 4-Amino-5-hydroxymethyl-2-methylpyrimidine + Glycolaldehyde + 0.5 O2 + Phosphate  (cytosol)
   Genes: contig00005_114

Purine metabolism (De novo)
1. Phosphoribosylaminoimidazole carboxylase  ATP dependent
   5-amino-1-(5-phospho-D-ribosyl)imidazole + ATP + CO2 + H2O => 5-amino-1-(5-phospho-D-ribosyl)imidazole-4-carboxylate + ADP + 2 H+ + Phosphate  (cytosol)
   Genes: contig00020_6 and contig00020_7

1 2 Propanediol Catabolism
1. Alcohol dehydrogenase Propanal, EC 1.1.1.1, 1.1.1.2, 1.1.1.202, 1.1.1.21, 1.1.1.51
   H+ + NADH + Propanal <=> NAD+ + 1-Propanol  (cytosol)
   Genes: contig00004_6 or contig00029_66

Redox Metabolism
1. Aldehyde dehydrogenase  formaldehyde  NAD, EC 1.2.1.46
   Formaldehyde + H2O + NAD+ => Formate + 2 H+ + NADH  (cytosol)
   Genes: contig00006_85

beta-Alanine metabolism
1. B alanine pyruvate aminotransferase, EC 2.6.1.18
   Beta-Alanine + Pyruvate <=> L-Alanine + Malonate semialdehyde  (cytosol)

Sulfur metabolism
1. Adenosine 5'-phosphosulfate reductase;, EC 1.8.4.10
   Adenosine 5'-phosphosulfate + Reduced thioredoxin => AMP + 2 H+ + Sulfite + Oxidized thioredoxin  (cytosol)
   Genes: contig00004_255
2. PAPSSH, EC 3.6.2.2
   2 H+ + Adenosine 3',5'-bisphosphate + Sulfate <=> H2O + 3'-Phosphoadenylyl sulfate  (cytosol)

Alanine, aspartate and glutamate metabolism
1. Aspartate 4-decarboxylase, EC 4.1.1.12
   L-Aspartate + H+ => L-Alanine + CO2  (cytosol)
   Genes: contig00004_96
2. MSADC
   H+ + Malonate semialdehyde <=> Acetaldehyde + CO2  (cytosol)

arsenate detoxification II
1. Arsenate reductase (thioredoxin), EC 1.20.4.1, 1.20.4.4
   Arsenate + Reduced thioredoxin + 2 H+ => Arsenite + H2O + Oxidized thioredoxin  (cytosol)
   Genes: contig00007_219

Purine metabolism
1. ATAH_1
   Allantoate + H2O <=> (-)-Ureidoglycolate + Urea  (cytosol)

ROS Detoxification
1. Catalase, EC 1.11.1.21, 1.11.1.6
   2 Hydrogen peroxide => 2 H2O + O2  (cytosol)
   Genes: contig00007_33
2. Superoxide dismutase, EC 1.15.1.1
   2 H+ + 2 Superoxide anion => Hydrogen peroxide + O2  (cytosol)
   Genes: contig00009_170 or contig00036_37 or contig00040_1

Heavy Metal Tolerance
1. Cadmium  Cd2  transport out via proton antiport  periplasmexternal
   Cadmium [periplasm] + H+ [periplasm] => Cadmium [extracellular space] + H+ [cytosol]

Energy Metabolism
1. Cytochrome-c oxidase (2 protons translocated) periplasm, EC 1.9.3.1
   2 Ferrocytochrome C [cytosol] + 4 H+ [cytosol] + 0.5 O2 [cytosol] => 2 Ferricytochrome c [cytosol] + H2O [cytosol] + 2 H+ [periplasm]
   Genes: contig00006_204 and contig00006_205 and contig00071_7
2. Menaquinone cytochrome oxidoreductase (periplasmic) 3 proton translocated / 2e-
   2 Ferricytochrome c [cytosol] + H+ [cytosol] + Menaquinol 8 [cytosol] => 2 Ferrocytochrome C [cytosol] + 3 H+ [periplasm] + Menaquinone 8 [cytosol]
   Genes: contig00016_1

Folate biosynthesis
1. Dihydroneopterin aldolase
   Dihydroneopterin => 2 Amino 4 hydroxy 6 hydroxymethyl 7 8 dihydropteridine + Glycolaldehyde  (cytosol)
   Genes: contig00018_63
2. Dihydropteroate synthase
   2 Amino 4 hydroxy 6 hydroxymethyl 7 8 dihydropteridine + 4-Aminobenzoate => Dihydropteroate + H2O  (cytosol)
   Genes: contig00018_64

Riboflavin metabolism
1. GTP cyclohydrolase II
   GTP + 3 H2O => 2 5 Diamino 6 hydroxy 4 5 phosphoribosylamino pyrimidine + Formate + 2 H+ + Diphosphate  (cytosol)
   Genes: contig00018_68 or contig00042_46
2. Diaminohydroxyphosphoribosylaminopyrimidine deaminase
   2 5 Diamino 6 hydroxy 4 5 phosphoribosylamino pyrimidine + H2O + H+ => 5-Amino-6-(5'-phosphoribosylamino)uracil + Ammonium  (cytosol)

Inositol Metabolism
1. D-2,3-Diketo 4-deoxy-epi-inositol dehydratase, EC 3.7.1
   D-2,3-Diketo 4-deoxy-epi-inositol + H2O => 2-Deoxy-5-keto-D-gluconic acid + H+  (cytosol)
   Genes: contig00006_194 and contig00006_196

Alternate Carbon, Ascorbate and Aldarate Metabolism
1. 2 5 diketo D gluconate reductase
   2,5-diketo-D-gluconate + H+ + NADPH => 2-Dehydro-D-gluconate + NADP+  (cytosol)
2. Ketoglutarate semialdehyde dehydrogenase
   2 5 Dioxopentanoate + H2O + NADP+ <=> 2-Oxoglutarate + 2 H+ + NADPH  (cytosol)

Alternate Carbon and Nitrogen source, D Amino acids Metabolism
1. Cysteine racemase
   L-Cysteine <=> D-Cysteine  (cytosol)

Fatty Acid Metabolism
1. Fatty acid synthase  n C120, EC 2.3.1.85
   Decanoate (n-C10:0) + 3 H+ + Malonyl CoA + 2 NADPH => CO2 + CoA + Dodecanoate (n-C12:0) + H2O + 2 NADP+  (cytosol)

Methane metabolism
1. Formate dehydrogenase, EC 1.2.1.2
   Formate + NAD+ => CO2 + NADH  (cytosol)
   Genes: contig00005_274 or contig00011_129

Iron uptake and metabolism
1. Ferripyoverdine complex formation  P putida KT2440 specific
   Iron (Fe3+) + Pyoverdine P putida specific <=> Ferrypyoverdine P putida KT2440 specific  (extracellular space)
   Genes: none (spontaneous)

PEP-dependent transporter
1. FUCpts
   L-fuculose [extracellular space] + Phosphoenolpyruvate [cytosol] => L-Fuculose 1-phosphate [cytosol] + Pyruvate [cytosol]

Galactose metabolism
1. Aldose 1-epimerase (galactose), EC 5.1.3.3
   Beta D-Galactose => D-Galactose  (cytosol)
   Genes: contig00031_26

Secondary transporters
1. GALt2_3
   Beta D-Galactose [extracellular space] + H+ [extracellular space] => Beta D-Galactose [cytosol] + H+ [cytosol]
2. D sorbitol transport in via proton symport
   H+ [extracellular space] + D-Sorbitol [extracellular space] => H+ [cytosol] + D-Sorbitol [cytosol]

One carbon pool by folate
1. Glycine cleavage complex, EC 2.1.2.10
   S Aminomethyldihydrolipoylprotein CH6NS2X + 5,6,7,8-Tetrahydrofolate => Dihydrolipolprotein H2S2X + 5,10-Methylenetetrahydrofolate + Ammonium  (cytosol)

Lysine degradation
1. GCDH
   Glutaryl-CoA mitochondria <=> Crotonoyl-CoA + CO2 + H+  (cytosol)

Vitamin B12 and protoheme metabolism
1. GDOCBIK
   Adenosyl cobinamide + GTP <=> Adenosyl cobinamide phosphate + GDP + H+  (cytosol)

Membrane Metabolism
1. GGLUCT2
   5 L Glutamyl L alanine => 5-Oxoproline + L-Alanine  (cytosol)

Lipid Metabolism
1. Transport by Glut-5 Transporter into Extracellular Space
   D-Glucarate [extracellular space] <=> D-Glucarate [cytosol]
2. NAD diphosphatase, peroxisomal
   H2O + NAD+ <=> AMP + NMN + 2 H+  (cytosol)

Putative Transporters
1. 4-aminobutyrate/glutamate antiport
   4-Aminobutanoate [cytosol] + L-Glutamate [extracellular space] <=> 4-Aminobutanoate [extracellular space] + L-Glutamate [cytosol]

Glyoxylate Metabolism
1. Glycolate dehydrogenase (NAD), EC 1.1.1.26, 1.1.1.29, 1.1.1.79
   Glyoxylate + H+ + NADH => Glycolate + NAD+  (cytosol)
   Genes: contig00005_66 or contig00024_45 or contig00038_27
2. Glycolate dehydrogenase (NADP), EC 1.1.1.79
   Glyoxylate + H+ + NADPH => Glycolate + NADP+  (cytosol)
   Genes: contig00005_66 or contig00024_45 or contig00038_27

Calvin cycle/Pentose phosphate pathway
1. Glyoxalase I; Ni-dependent, EC 4.4.1.5
   (R)-S-Lactoylglutathione <=> Reduced glutathione + Methylglyoxal  (cytosol)
   Genes: contig00010_108

Carbohydrate Metabolism
1. Aldose 1-epimerase, EC 5.1.3.3
   Alpha D-glucose <=> D-Glucose  (cytosol)
   Genes: contig00031_26
2. Hexokinase (D-fructose:ATP)
   ATP + D-Fructose => ADP + D-Fructose 6-phosphate + H+  (cytosol)

Phenylacetyl-CoA pathway
1. 3-hydroxyadipyl-CoA dehydrogenase
   (3S)-3-Hydroxyadipyl-CoA => Hydrogen + 3-Oxoadipyl-CoA  (cytosol)
   Genes: contig00004_143

Tyrosine metabolism
1. 2-hydroxyhepta-2,4-diene-1,7-dioate isomerase
   2-Hydroxyhepta-2-4-dienedioate <=> 2-Oxohept-3-ene-1,7-dioate  (cytosol)
   Genes: contig00003_268 or contig00004_151
2. 2-oxo-hept-3-ene-1,7-dioate hydratase, EC 4.2.1.-
   2-Oxohept-3-ene-1,7-dioate + H2O => 2,4-Dihydroxyhept-2-enedioate  (cytosol)
   Genes: contig00003_267

Terpenoid backbone biosynthesis
1. Hydroxymethylglutaryl-CoA lyase, EC 4.1.3.4
   Hydroxymethylglutaryl CoA => Acetoacetate + Acetyl-CoA  (cytosol)
   Genes: contig00011_68

Sulfite metabolism
1. 3-Mercaptopyruvate:Cyanide Sulfurtransferase
   Mercaptopyruvate + Sulfite => Pyruvate + Thiosulfate  (cytosol)

Citrate cycle (TCA cycle)
1. Isocitrate dehydrogenase (NAD), EC 1.1.1.286, 1.1.1.41
   Isocitrate + NAD+ <=> 2-Oxoglutarate + CO2 + NADH  (cytosol)
   Genes: contig00040_35

Fatty acid elongation
1. B-ketoacyl synthetase (palmitate, n-C16:0), EC 2.3.1.41, 2.3.1.85
   Acetyl-CoA + 20 H+ + 7 Malonyl CoA + 14 NADPH => 7 CO2 + 8 CoA + 6 H2O + Hexadecanoate (n-C16:0) + 14 NADP+  (cytosol)
   Genes: (contig00007_238 and contig00017_76 and contig00017_79) or (contig00007_238 and contig00017_76 and contig00017_79 and contig00018_61)

Channel-type facilitator
1. Potassium transport out via proton antiport
   H+ [extracellular space] + Potassium [cytosol] => H+ [cytosol] + Potassium [extracellular space]
   Genes: contig00005_218 or contig00005_221

Cysteine and methionine metabolism
1. METRR
   L-Methionine <=> D-Methionine  (cytosol)

Inositol phosphate metabolism
1. Myo Inositol 1 phosphate synthase, EC 5.5.1.4
   D-Glucose 6-phosphate => 1D-myo-Inositol 1-phosphate  (cytosol)

NAD Metabolism
1. Nicotinate-mononucleotide adenylyltransferase, EC 6.3.5.1
   ATP + Deamino-NAD+ + L-Glutamine + H2O => AMP + L-Glutamate + H+ + NAD+ + Diphosphate  (cytosol)
   Genes: contig00001_451 or contig00021_33
2. Purine nucleoside phosphorylase, EC 2.4.2.1
   Phosphate + N Ribosylnicotinamide <=> H+ + Nicotinamide + Alpha-D-Ribose 1-phosphate  (cytosol)
   Genes: contig00005_63

Biomass and maintenance functions
1. Nucleoside-triphosphatase (ATP), EC 3.6.1.15, 3.6.1.3, 3.6.1.5, 3.6.1.8, 3.6.3.1, 3.6.3.10, 3.6.3.11, 3.6.3.12, 3.6.3.14, 3.6.3.15, 3.6.3.16, 3.6.3.17, 3.6.3.18, 3.6.3.19, 3.6.3.2, 3.6.3.20, 3.6.3.21, 3.6.3.22, 3.6.3.23, 3.6.3.24, 3.6.3.25, 3.6.3.26, 3.6.3.27, 3.6.3.28, 3.6.3.29, 3.6.3.3, 3.6.3.30, 3.6.3.31, 3.6.3.32, 3.6.3.33, 3.6.3.34, 3.6.3.35, 3.6.3.36, 3.6.3.37, 3.6.3.38, 3.6.3.39, 3.6.3.4, 3.6.3.40, 3.6.3.41, 3.6.3.42, 3.6.3.43, 3.6.3.44, 3.6.3.46, 3.6.3.47, 3.6.3.48, 3.6.3.49, 3.6.3.5, 3.6.3.50, 3.6.3.51, 3.6.3.52, 3.6.3.53, 3.6.3.54, 3.6.3.6, 3.6.3.7, 3.6.3.8, 3.6.3.9, 3.6.4.1, 3.6.4.10, 3.6.4.11, 3.6.4.12, 3.6.4.13, 3.6.4.2, 3.6.4.3, 3.6.4.4, 3.6.4.5, 3.6.4.6, 3.6.4.7, 3.6.4.8, 3.6.4.9
   ATP + H2O => ADP + H+ + Phosphate  (cytosol)
   Genes: contig00005_132
2. ATP maintenance requirement, EC 3.6.1.15, 3.6.1.3, 3.6.1.5
   ATP + H2O => ADP + H+ + Phosphate  (cytosol)

Glutathione metabolism
1. 5-Oxoproline amidohydrolase (ATP-hydrolysing) (ir), EC 3.5.2.9
   5-Oxoproline + ATP + 2 H2O => ADP + L-Glutamate + H+ + Phosphate  (cytosol)
   Genes: contig00029_76

Aromatic Acid Breakdown
1. OPET decarboxylase
   5-Carboxy-2-oxohept-3-enedioate + H+ => 2-Hydroxyhepta-2-4-dienedioate + CO2  (cytosol)
   Genes: contig00004_151

Photorespiration/Glyoxylate Degredation
1. Oxalate decarboxylase, EC 4.1.1.2
   H+ + Oxalate => CO2 + Formate  (cytosol)
   Genes: contig00007_39

Pantothenate and CoA biosynthesis
1. Pantoate---beta-alanine ligase, EC 6.3.2.1
   Beta-Alanine + ATP + (R)-Pantoate => AMP + H+ + (R)-Pantothenate + Diphosphate  (cytosol)

Vitamin B6 metabolism
1. Pyridoxamine-pyruvic transaminase
   Pyridoxamine + Pyruvate <=> L-Alanine + Pyridoxal  (cytosol)

Propanoate metabolism
1. Propionyl-CoA carboxylase, EC 6.4.1.3
   ATP + Bicarbonate + Propanoyl-CoA => ADP + H+ + (S)-Methylmalonyl-CoA + Phosphate  (cytosol)
   Genes: contig00023_43

Translation
1. Pseudouridylate synthase
   Alpha-D-Ribose 5-phosphate + Uracil => H2O + Pseudouridine 5 phosphate  (cytosol)
   Genes: contig00001_487

Phenylalanine, tyrosine and tryptophan biosynthesis
1. Quinate dehydrogenase  NADP
   NADP+ + Quinate <=> 3-Dehydroquinate + H+ + NADPH  (cytosol)

Raffinose Metabolism
1. Raffinose hydrolyzing enzyme, EC 3.2.1.26
   H2O + Raffinose => D-Fructose + Melibiose  (cytosol)

Fructose and mannose metabolism
1. D sorbitol dehydrogenase  D fructose producing, EC 1.1.1.14, 1.1.1.15
   NAD+ + D-Sorbitol => D-Fructose + H+ + NADH  (cytosol)
   Genes: contig00003_128

Glycogen and sucrose metabolism
1. Sucrose-phosphate phosphatase, EC 3.1.3.24
   H2O + Sucrose 6-phosphate => Phosphate + Sucrose  (cytosol)

Oxidoreduction of electron transfer metabolites
1. Succinyl-coA reductase (NADPH), EC 1.2.1.76
   H+ + NADPH + Succinyl-CoA <=> CoA + NADP+ + Succinic semialdehyde  (cytosol)
   Genes: contig00050_6

Cofactor and Prosthetic Group Metabolism
1. Hydrogen peroxide reductase (thioredoxin), EC 1.11.1.15, 1.11.1.16
   Hydrogen peroxide + Reduced thioredoxin => 2 H2O + Oxidized thioredoxin  (cytosol)
   Genes: contig00017_14 or (contig00006_286 and contig00017_14) or (contig00017_14 and contig00027_65)

Thiamine metabolism
1. Thiamin phosphatase, EC 3.1.3.2
   H2O + Thiamin monophosphate => Phosphate + Thiamin  (cytosol)
2. Thiaminase, EC 3.5.99.2
   H2O + Thiamin => 4-Amino-5-hydroxymethyl-2-methylpyrimidine + 4-Methyl-5-(2-hydroxyethyl)-thiazole + H+  (cytosol)
   Genes: contig00001_197 or contig00043_21

Tryptophan metabolism
1. Tryptophan transaminase, EC 2.6.1.27
   2-Oxoglutarate + L-Tryptophan <=> L-Glutamate + Indolepyruvate  (cytosol)
   Genes: contig00002_81 or contig00007_224 or contig00024_51

Aminosugar metabolism
1. UDP-N-acetyl-D-glucosamine 2-epimerase (Hydrolysis), EC 3.2.1.183, 5.1.3.14, 5.1.3.7
   H2O + UDP-N-acetyl-D-glucosamine <=> N-Acetyl-D-mannosamine + H+ + UDP  (cytosol)
   Genes: contig00052_28

UREA CYCLE
1. Urease, EC 3.5.1.5
   H2O + 2 H+ + Urea => CO2 + 2 Ammonium  (cytosol)
   Genes: contig00010_115 or (contig00010_113 and contig00010_122)